# Streptomycin biosynthesis - Pseudomonas ogarae F113
KEGG pathway pfe00521
Organism: Pseudomonas ogarae F113 (Prokaryotes > Bacteria > other Gammaproteobacteria > Pseudomonas)
The steps and any description are KEGG's general ones. This genome's genes are matched to them by orthology.
Class: Metabolism > Biosynthesis of other secondary metabolites

Streptomycin is an aminocyclitol-aminoglycoside antibiotic produced by Streptomyces griseus. Streptomycin consists of aminocyclitol (streptidine), 6-deoxyhexose (streptose), and N-methyl-L-glucosamine moieties, which are formed by independent biosynthetic pathways. All of the moieties are derived from D-glucose. The streptidine moiety is synthesized via myo-inositol, which is then oxidized at C-1 and transaminated to give scyllo-inosamine. After phosphorylation, the compound is transamidinated by arginine. The same procedure is repeated at the C-3 position. The streptose moiety is made from D-glucose via a dTDP-glucose pathway. The exact biosynthetic route for the N-methyl-L-glucosamine moiety is unknown, though the biosynthetic gene cluster have been proposed.

## dTDP-L-Rha biosynthesis, Glc-1P => dTDP-L-Rha (module M00793, complete in this genome)
1. D-Glucose 1-phosphate => dTDP-glucose. dTTP + D-Glucose 1-phosphate <=> Diphosphate + dTDP-glucose (R02328, EC 2.7.7.24). Catalysed by glucose-1-phosphate thymidylyltransferase: rfbA (PSF113_0308).
2. dTDP-glucose => dTDP-4-oxo-6-deoxy-D-glucose. dTDP-glucose <=> dTDP-4-oxo-6-deoxy-D-glucose + H2O (R06513, EC 4.2.1.46). Catalysed by dTDP-glucose 4,6-dehydratase: rfbB (PSF113_0309).
3. dTDP-4-oxo-6-deoxy-D-glucose <=> dTDP-4-dehydro-beta-L-rhamnose (R06514, EC 5.1.3.13). Catalysed by dTDP-4-dehydrorhamnose 3,5-epimerase: rfbC (PSF113_0307), PSF113_1541.
4. dTDP-4-dehydro-beta-L-rhamnose => dTDP-L-rhamnose. dTDP-L-rhamnose + NADP+ <=> dTDP-4-dehydro-beta-L-rhamnose + NADPH + H+ (R02777, EC 1.1.1.133). Catalysed by dTDP-4-dehydrorhamnose reductase: rfbD (PSF113_0306), PSF113_5252.

## Further reactions
* D-Glucose 1-phosphate <=> D-Glucose 6-phosphate (R08639, EC 5.4.2.2). Catalysed by phosphoglucomutase: PSF113_2773; phosphomannomutase / phosphoglucomutase: algC (PSF113_5762).
* 1D-myo-Inositol 3-phosphate => myo-Inositol. 1D-myo-Inositol 3-phosphate + H2O <=> myo-Inositol + Orthophosphate (R01187, EC 3.1.3.25). Catalysed by myo-inositol-1(or 4)-monophosphatase: PSF113_1008.
* myo-Inositol => 2,4,6/3,5-Pentahydroxycyclohexanone. myo-Inositol + NAD+ <=> 2,4,6/3,5-Pentahydroxycyclohexanone + NADH + H+ (R01183, EC 1.1.1.18). Catalysed by myo-inositol 2-dehydrogenase / D-chiro-inositol 1-dehydrogenase: PSF113_2037, PSF113_2378.
* D-Glucose => D-Glucose 6-phosphate. ATP + D-Glucose <=> ADP + D-Glucose 6-phosphate (R00299, EC 2.7.1.2). Catalysed by glucokinase: PSF113_1279.

## Compounds on the reference map, across all species
D-Glucose; D-Glucose 6-phosphate; D-Glucose 1-phosphate; myo-Inositol; Streptomycin; dTDP-4-dehydro-beta-L-rhamnose; 2,4,6/3,5-Pentahydroxycyclohexanone; dTDP-glucose; Streptidine 6-phosphate; Streptomycin 6-phosphate; 1-Amino-1-deoxy-scyllo-inositol; Dihydrostreptomycin 6-phosphate; 1-Amino-1-deoxy-scyllo-inositol 4-phosphate; 1-Guanidino-1-deoxy-scyllo-inositol 4-phosphate; 1D-1-Guanidino-3-amino-1,3-dideoxy-scyllo-inositol; dTDP-L-rhamnose; dTDP-L-dihydrostreptose; 1D-myo-Inositol 3-phosphate; 1-Guanidino-1-deoxy-scyllo-inositol; 1D-1-Guanidino-1-deoxy-3-dehydro-scyllo-inositol; O-(1->4)-alpha-L-Dihydrostreptosyl-streptidine 6-phosphate; NDP-N-methyl-L-glucosamine; N1-Amidinostreptamine 6-phosphate; dTDP-4-oxo-6-deoxy-D-glucose

## Modules complete in this genome
* dTDP-L-Rha biosynthesis, Glc-1P => dTDP-L-Rha (M00793)

## Related pathways
* Polyketide sugar unit biosynthesis
